One subsystem of AGORA2 Escherichia coli KTE130, a genome-scale metabolic model of Escherichia coli KTE130, version 2.01: 17 reactions and 33 genes.

1. 2-Hydroxybutyrate:NAD+ Oxidoreductase, EC 1.1.1.27
   2-Hydroxybutyrate + NAD+ <=> 2-Oxobutanoate + H+ + NADH  (cytosol)
   Genes: A1YG_RS02030

2. 2-Oxobutanoate formate lyase, EC 2.3.1.54
   2-Oxobutanoate + CoA => Formate + Propanoyl-CoA  (cytosol)
   Genes: (A1YG_RS17055 or A1YG_RS00280 or A1YG_RS27580 or A1YG_RS04465) or A1YG_RS04465

3. 2-Methylcitrate Synthase, EC 2.3.3.5
   H2O + Oxaloacetate + Propanoyl-CoA => 2-methylcitrate(3-) + CoA + H+  (cytosol)
   Genes: (WP_001285929.1 or A1YG_RS19575) or A1YG_RS24230

4. 2-methylcitrate dehydratase, EC 4.2.1.79
   2-methylcitrate(3-) => (Z)-but-2-ene-1,2,3-tricarboxylate + H2O  (cytosol)
   Genes: WP_001275880.1 or A1YG_RS19570

5. 2-methylisocitrate dehydratase, EC 4.2.1.99
   (Z)-but-2-ene-1,2,3-tricarboxylate + H2O => (2S,3R)-3-hydroxybutane-1,2,3-tricarboxylate  (cytosol)

6. methylisocitrate lyase, EC 4.1.3.30
   (2S,3R)-3-hydroxybutane-1,2,3-tricarboxylate <=> Pyruvate + Succinate  (cytosol)
   Genes: WP_000052206.1 or A1YG_RS19580

7. Malonyl CoA pyruvate carboxytransferase
   Malonyl-CoA + Pyruvate <=> Acetyl-CoA + Oxaloacetate  (cytosol)
   Genes: A1YG_RS22785 or WP_000013043.1

8. S 2 Methyl 3 oxopropanoyl CoA pyruvate carboxyltransferase
   (S)-methylmalonyl-CoA(5-) + Pyruvate <=> Oxaloacetate + Propanoyl-CoA  (cytosol)
   Genes: A1YG_RS22785 or WP_000013043.1

9. Propanoyl-CoA:acetyl-CoA C-acyltransferase
   choloyl-CoA(4-) + Propanoyl-CoA <=> 3alpha,7alpha,12alpha-trihydroxy-24-oxo-5beta-cholestan-26-oyl-CoA(4-) + CoA  (cytosol)
   Genes: A1YG_RS19530 or WP_001335915.1

10. Phosphate acetyltransferase, EC 2.3.1.8
   phosphate + Propanoyl-CoA => CoA + Propanoyl phosphate  (cytosol)
   Genes: WP_016248082.1 or A1YG_RS08975 or WP_000086722.1

11. Propionate kinase, EC 2.7.2.1
   ADP + Propanoyl phosphate <=> ATP + Propionate  (cytosol)
   Genes: (A1YG_RS08980 or WP_000095707.1 or A1YG_RS04460) or (A1YG_RS04460 or WP_001295545.1) or (A1YG_RS04460 or WP_001295545.1)

12. Acetate Coenzyme A Ligase (ADP-Forming), EC 6.2.1.13
   ATP + CoA + Propionate => ADP + phosphate + Propanoyl-CoA  (cytosol)
   Genes: A1YG_RS19565 and (WP_000078239.1 or A1YG_RS23945)

13. Acetyl Coenzyme A Synthase (Propionate), EC 6.2.1.17
   ATP + CoA + Propionate => AMP + Propanoyl-CoA + Diphosphate  (cytosol)
   Genes: A1YG_RS19565

14. 3-Hydroxypropionate Dehydrogenase, EC 1.1.1.59
   3-hydroxypropionate + NAD+ <=> H+ + 3-oxopropanoate + NADH  (cytosol)
   Genes: A1YG_RS13315

15. 3-Oxopropanoate:NADP+ oxidoreductase (decarboxylating, CoA-acetylating)
   CoA + 3-oxopropanoate + NADP+ <=> H+ + Malonyl-CoA + NADPH  (cytosol)
   Genes: A1YG_RS02920 or WP_000799956.1

16. Acetoacetyl Coenzyme A:Acetate Coa-Transferase, EC 6.2.1.16
   Acetoacetate + ATP + CoA => Acetoacetyl-CoA + AMP + Diphosphate  (cytosol)
   Genes: unknown gene and (WP_001295492.1 or A1YG_RS12165)

17. Methylmalonyl-CoA mutase, EC 5.4.99.2
   Succinyl-CoA <=> (R)-methylmalonyl-CoA(5-)  (cytosol)
   Genes: A1YG_RS05890 or A1YG_RS28365

Subsystem: Propanoate metabolism